One subsystem of bin7.mdl (vicru93/Community-scale-metabolic-modelling-in-AD), a genome-scale metabolic model of an organism or community that the file does not name: 5 reactions and 18 genes.
The model file names no subsystems; reactions are grouped by the subsystem or pathway that their identifiers have in BiGG, VMH, KEGG or MetaCyc, so a group may be only a fragment of its pathway.

1. (S)-Malate:NADP+ oxidoreductase(oxaloacetate-decarboxylating), EC 1.1.1.40
   NADP + L-Malate -> NADPH + CO2 + Pyruvate  (cytosol)
   Genes: bin7.fa_assembly.RAST.CDS.588 and bin7.fa_assembly.RAST.CDS.588_mRNA

2. ATP:pyruvate,phosphate phosphotransferase, EC 2.7.9.1
   ATP + Phosphate + Pyruvate -> PPi + AMP + Phosphoenolpyruvate + 2 H+  (cytosol)
   Genes: bin7.fa_assembly.RAST.CDS.1342_mRNA and bin7.fa_assembly.RAST.CDS.1342

3. Acetyl-CoA:formate C-acetyltransferase, EC 2.3.1.54
   CoA + Pyruvate -> Acetyl-CoA + Formate  (cytosol)
   Genes: bin7.fa_assembly.RAST.CDS.728_mRNA and bin7.fa_assembly.RAST.CDS.728 and bin7.fa_assembly.RAST.CDS.191 and bin7.fa_assembly.RAST.CDS.1503 and bin7.fa_assembly.RAST.CDS.1503_mRNA and bin7.fa_assembly.RAST.CDS.191_mRNA and bin7.fa_assembly.RAST.CDS.677_mRNA and bin7.fa_assembly.RAST.CDS.1494 and bin7.fa_assembly.RAST.CDS.1494_mRNA and bin7.fa_assembly.RAST.CDS.190_mRNA and bin7.fa_assembly.RAST.CDS.190 and bin7.fa_assembly.RAST.CDS.677

4. (R)-S-Lactoylglutathione methylglyoxal-lyase (isomerizing), EC 4.4.1.5
   (R)-S-Lactoylglutathione <-> GSH + 2-Oxopropanal  (cytosol)
   Genes: bin7.fa_assembly.RAST.CDS.171 and bin7.fa_assembly.RAST.CDS.171_mRNA

5. (S)-Malate:(acceptor) oxidoreductase, EC 1.1.5.4
   FAD + H+ + L-Malate -> FADH2 + Oxaloacetate  (cytosol)

Subsystem: Pyruvate metabolism